A KEGG organism pathway
Organism: Sporosarcina sp. Te-1 (Prokaryotes > Bacteria > Bacilli > Sporosarcina)
Projected from a reference pathway through KEGG orthologs, so not all of it need apply to this organism.

Genes:
J3U78_20795: undecaprenyl/decaprenyl-phosphate alpha-N-acetylglucosaminyl 1-phosphate transferase [K02851; EC 2.7.8.33, 2.7.8.35]
cysE (J3U78_13615): serine O-acetyltransferase [K00640; EC 2.3.1.30]

The pathway described above: Exopolysaccharide biosynthesis - Sporosarcina sp. Te-1
KEGG pathway spoo00543
Class: Metabolism > Glycan biosynthesis and metabolism

Extracellular polysaccharides or exopolysaccharides (EPS) are diverse macromolecules synthesized by microorganisms and secreted into the surrounding environment. Major parts of biofilms for bacterial communities are formed by exopolysaccharides, such as colonic acid, alginate, Psl polysaccharide, poly-N-acetyl-glucosamine and vibrio polysaccharide. Other examples of EPSs include amylovoran and stewartan in plant-pathogenic bacteria, as well as industrially used xanthan.
